Mycolic acid biosynthesis - Desulfitobacterium hafniense Y51
KEGG pathway dsy00074
Organism: Desulfitobacterium hafniense Y51 (Prokaryotes > Bacteria > Clostridia > Desulfitobacterium)
Derived from the reference map by orthology, which does not show that the pathway is active here.
Class: Metabolism > Lipid metabolism

[Reactions]
Malonyl-CoA + Acyl-carrier protein => Malonyl-[acyl-carrier protein]. Malonyl-CoA + Acyl-carrier protein <=> CoA + Malonyl-[acyl-carrier protein] (R01626, EC 2.3.1.39). Catalysed by [acyl-carrier-protein] S-malonyltransferase: DSY2661.
Apo-[acyl-carrier protein] => Acyl-carrier protein. CoA + Apo-[acyl-carrier protein] <=> Adenosine 3',5'-bisphosphate + Acyl-carrier protein (R01625, EC 2.7.8.7). Catalysed by holo-[acyl-carrier protein] synthase: DSY4024.

[Other genes on the map]
DSY2659: hypothetical protein [K02078]
